Path2Models BMID000000141468: Drug metabolism - cytochrome P450
Organism: Caenorhabditis elegans
11 reactions and 35 genes.
The model assigns no subsystems; reactions are grouped by the KEGG pathway of their KEGG reaction, so a group may be only a fragment of its pathway. Arrows are two-way because the pipeline did not curate directions.

1. tamoxifen,NADPH:oxygen oxidoreductase (N-oxide-forming) (MNXR58600_i), EC 1.14.13.8
   H(+) + H2O + tamoxifen N-oxide + NADP(+) <-> H(+) + tamoxifen + dioxygen + NADPH  (intracellular)
   Genes: CELE_H24K24_5 or CELE_K08C7_2 or CELE_K08C7_5 or CELE_Y39A1A_19

2. 4-glutathionyl cyclophosphamide hydrolase (MNXR45996_i), EC 2.5.1.18
   H2O + 4-Glutathionyl cyclophosphamide <-> Aldophosphamide + glutathione  (intracellular)
   Genes: CELE_C02D5_3 or CELE_C02D5_4 or CELE_C29E4_7 or CELE_F11G11_1 or CELE_F11G11_2 or CELE_F11G11_3 or CELE_F13A7_10 or CELE_F35E8_8 or CELE_K08F4_11 or CELE_K08F4_6 or CELE_K08F4_7 or CELE_R03D7_6 or CELE_R07B1_4 or CELE_R107_7 or CELE_Y45G12C_2 or CELE_ZK1320_1 or CELE_ZK546_11

3. carboxyphosphamide:NAD+ oxidoreductase (MNXR60727_i), EC 1.2.1.5
   H2O + Aldophosphamide + NAD(+) <-> H(+) + H(+) + NADH(2-) + Carboxyphosphamide  (intracellular)
   Genes: CELE_T08B1_3

4. carboxyphosphamide:NADP+ oxidoreductase (MNXR60728_i), EC 1.2.1.5
   H2O + Aldophosphamide + NADP(+) <-> H(+) + H(+) + NADPH + Carboxyphosphamide  (intracellular)
   Genes: CELE_T08B1_3

5. alcophosphamide:NAD+ oxidoreductase (MNXR17974_i), EC 1.1.1.1
   H(+) + NADH(2-) + Aldophosphamide <-> Alcophosphamide + NAD(+)  (intracellular)
   Genes: CELE_D2063_1 or CELE_H24K24_3 or CELE_K12G11_3 or CELE_K12G11_4

6. 2-phenyl-1,3-propanediol monocarbamate:NAD+ oxidoreductase (MNXR17999_i), EC 1.1.1.1
   H(+) + NADH(2-) + 3-Carbamoyl-2-phenylpropionaldehyde <-> 2-Phenyl-1,3-propanediol monocarbamate + NAD(+)  (intracellular)
   Genes: CELE_D2063_1 or CELE_H24K24_3 or CELE_K12G11_3 or CELE_K12G11_4

7. 4-hydroxy-5-phenyltetrahydro-1,3-oxazin-2-one:NAD+ oxidoreductase (MNXR18003_i), EC 1.1.1.1
   H(+) + NADH(2-) + 5-Phenyl-1,3-oxazinane-2,4-dione <-> 4-Hydroxy-5-phenyltetrahydro-1,3-oxazin-2-one + NAD(+)  (intracellular)
   Genes: CELE_D2063_1 or CELE_H24K24_3 or CELE_K12G11_3 or CELE_K12G11_4

8. 3-carbamoyl-2-phenylpropionaldehyde:NAD+ oxidoreductase (MNXR60730_i), EC 1.2.1.5
   H2O + 3-Carbamoyl-2-phenylpropionaldehyde + NAD(+) <-> H(+) + H(+) + NADH(2-) + 3-Carbamoyl-2-phenylpropionic acid  (intracellular)
   Genes: CELE_T08B1_3

9. R08261 (MNXR60718_i), EC 2.4.1.17
   H(+) + Codeine-6-glucuronide + UDP <-> codeine(1+) + UDP-alpha-D-glucuronate(3-)  (intracellular)
   Genes: CELE_B0310_5 or CELE_C17G1_3 or CELE_C18C4_3 or CELE_F35H8_6 or CELE_F39G3_1 or CELE_M88_1 or CELE_T04H1_7 or CELE_T04H1_8 or CELE_T07C5_1

10. R08262 (MNXR58377_i), EC 2.4.1.17
   H(+) + UDP + Morphine-3-glucuronide <-> morphine(1+) + UDP-alpha-D-glucuronate(3-)  (intracellular)
   Genes: CELE_B0310_5 or CELE_C17G1_3 or CELE_C18C4_3 or CELE_F35H8_6 or CELE_F39G3_1 or CELE_M88_1 or CELE_T04H1_7 or CELE_T04H1_8 or CELE_T07C5_1

11. R08263 (MNXR58779_i), EC 2.4.1.17
   H(+) + UDP + Morphine-6-glucuronide <-> morphine(1+) + UDP-alpha-D-glucuronate(3-)  (intracellular)
   Genes: CELE_B0310_5 or CELE_C17G1_3 or CELE_C18C4_3 or CELE_F35H8_6 or CELE_F39G3_1 or CELE_M88_1 or CELE_T04H1_7 or CELE_T04H1_8 or CELE_T07C5_1